L-alanine biosynthesis II in an organism or community that the file does not name
Subsystem of model_rs (Subasree514/Flux_Simulations), a genome-scale metabolic model of an organism or community that the file does not name. It holds 3 reactions.

1. ALANINE-AMINOTRANSFERASE-RXN:Alanine aminotransferase (ALANINE_AMINOTRANSFERASE_RXN_c), EC 2.6.1.2
   2-KETOGLUTARATE + L-ALPHA-ALANINE <=> L-Glutamate + Pyruvate  (cytoplasm)

2. ALANINE-AMINOTRANSFERASE-RXN:Alanine aminotransferase (ALANINE_AMINOTRANSFERASE_RXN_m), EC 2.6.1.2
   2-KETOGLUTARATE + L-ALPHA-ALANINE <=> L-Glutamate + Pyruvate  (mitochondrion)

3. ALANINE-AMINOTRANSFERASE-RXN:Alanine aminotransferase (ALANINE_AMINOTRANSFERASE_RXN_x), EC 2.6.1.2
   2-KETOGLUTARATE + L-ALPHA-ALANINE <=> L-Glutamate + Pyruvate  (peroxisome)